Glycine, serine and threonine metabolism - Klebsiella sp. X13
KEGG pathway rao00260
Organism: Klebsiella sp. X13 (Prokaryotes > Bacteria > Enterobacteria > Klebsiella)
Genes are placed on KEGG's reference pathway by orthology. The organism may not use every step.
Class: Metabolism > Amino acid metabolism

Threonine biosynthesis, aspartate => homoserine => threonine (module M00018, complete in this genome):
1) L-Aspartate => 4-Phospho-L-aspartate. ATP + L-Aspartate <=> ADP + 4-Phospho-L-aspartate (R00480, EC 2.7.2.4). Catalysed by aspartate kinase: lysC (DSD31_24295); bifunctional aspartokinase / homoserine dehydrogenase 1: DSD31_21885; bifunctional aspartokinase / homoserine dehydrogenase 2: DSD31_25185.
2) 4-Phospho-L-aspartate => L-Aspartate 4-semialdehyde. L-Aspartate 4-semialdehyde + Orthophosphate + NADP+ <=> 4-Phospho-L-aspartate + NADPH + H+ (R02291, EC 1.2.1.11). Catalysed by aspartate-semialdehyde dehydrogenase: asd (DSD31_01780).
3) L-Aspartate 4-semialdehyde <=> L-Homoserine. L-Homoserine + NAD+ <=> L-Aspartate 4-semialdehyde + NADH + H+ (R01773, EC 1.1.1.3). Catalysed by bifunctional aspartokinase / homoserine dehydrogenase 1: DSD31_21885; bifunctional aspartokinase / homoserine dehydrogenase 2: DSD31_25185. Alternatively: L-Homoserine + NADP+ <=> L-Aspartate 4-semialdehyde + NADPH + H+ (R01775, EC 1.1.1.3). Catalysed by bifunctional aspartokinase / homoserine dehydrogenase 1: DSD31_21885; bifunctional aspartokinase / homoserine dehydrogenase 2: DSD31_25185.
4) L-Homoserine => O-Phospho-L-homoserine. ATP + L-Homoserine <=> ADP + O-Phospho-L-homoserine (R01771, EC 2.7.1.39). Catalysed by homoserine kinase: DSD31_21880.
5) O-Phospho-L-homoserine => L-Threonine. O-Phospho-L-homoserine + H2O <=> L-Threonine + Orthophosphate (R01466, EC 4.2.3.1). Catalysed by threonine synthase: DSD31_21875.

Serine biosynthesis, glycerate-3P => serine (module M00020, complete in this genome):
1) 3-Phospho-D-glycerate <=> 3-Phosphonooxypyruvate. 3-Phospho-D-glycerate + NAD+ <=> 3-Phosphonooxypyruvate + NADH + H+ (R01513, EC 1.1.1.95). Catalysed by D-3-phosphoglycerate dehydrogenase / 2-oxoglutarate reductase: DSD31_04225, DSD31_18430.
2) 3-Phosphonooxypyruvate <=> O-Phospho-L-serine. O-Phospho-L-serine + 2-Oxoglutarate <=> 3-Phosphonooxypyruvate + L-Glutamate (R04173, EC 2.6.1.52). Catalysed by phosphoserine aminotransferase: DSD31_16850.
3) O-Phospho-L-serine => L-Serine. O-Phospho-L-serine + H2O <=> L-Serine + Orthophosphate (R00582, EC 3.1.3.3). Catalysed by phosphoserine phosphatase: DSD31_21960.

Betaine biosynthesis, choline => betaine (module M00555, complete in this genome):
1) Choline => Betaine aldehyde. Choline + Acceptor <=> Betaine aldehyde + Reduced acceptor (R01025, EC 1.1.99.1). Catalysed by choline dehydrogenase: DSD31_08845, betA (DSD31_18700).
2) Betaine aldehyde => Betaine. Betaine aldehyde + NAD+ + H2O <=> Betaine + NADH + 2 H+ (R02565, EC 1.2.1.8). Catalysed by betaine-aldehyde dehydrogenase: DSD31_18695. Alternatively: Betaine aldehyde + NADP+ + H2O <=> Betaine + NADPH + 2 H+ (R02566, EC 1.2.1.8). Catalysed by betaine-aldehyde dehydrogenase: DSD31_18695.

Glycine cleavage system (module M00621, complete in this genome):
1) Glycine + Lipoylprotein <=> [Protein]-S8-aminomethyldihydrolipoyllysine + CO2 (R03425, EC 1.4.4.2). Catalysed by glycine cleavage system P protein (glycine dehydrogenase): DSD31_04285.
2) [Protein]-S8-aminomethyldihydrolipoyllysine + Tetrahydrofolate <=> Dihydrolipoylprotein + 5,10-Methylenetetrahydrofolate + Ammonia (R04125, EC 2.1.2.10). Catalysed by glycine cleavage system T protein (aminomethyltransferase): gcvT (DSD31_04275).
3) Dihydrolipoylprotein => Lipoylprotein. Dihydrolipoylprotein + NAD+ <=> Lipoylprotein + NADH + H+ (R03815, EC 1.8.1.4). Catalysed by dihydrolipoyl dehydrogenase: lpdA (DSD31_21275).
4) From the substrate of step 2: Glycine + Tetrahydrofolate => Ammonia + 5,10-Methylenetetrahydrofolate. Glycine + Tetrahydrofolate + NAD+ <=> 5,10-Methylenetetrahydrofolate + Ammonia + CO2 + NADH + H+ (R01221, EC 1.4.1.27). Catalysed by glycine cleavage system P protein (glycine dehydrogenase): DSD31_04285; dihydrolipoyl dehydrogenase: lpdA; glycine cleavage system T protein (aminomethyltransferase): gcvT; glycine cleavage system H protein: gcvH (DSD31_04280).

Cysteine biosynthesis, homocysteine + serine => cysteine (module M00338, complete in this genome):
1) L-Serine + L-Homocysteine => L-Cystathionine. L-Serine + L-Homocysteine <=> L-Cystathionine + H2O (R01290, EC 4.2.1.22). Catalysed by cystathionine beta-synthase: DSD31_03775.
2) L-Cystathionine <=> L-Cysteine. L-Cystathionine + H2O <=> L-Cysteine + Ammonia + 2-Oxobutanoate (R01001, EC 4.4.1.1). Catalysed by cystathionine gamma-lyase: DSD31_03770, DSD31_23775.

Further reactions:
  L-Aspartate 4-semialdehyde => L-2,4-Diaminobutanoate. L-Glutamate + L-Aspartate 4-semialdehyde <=> 2-Oxoglutarate + L-2,4-Diaminobutanoate (R06977, EC 2.6.1.76). Catalysed by diaminobutyrate-2-oxoglutarate transaminase: DSD31_13025.
  Glycine <=> L-Serine. 5,10-Methylenetetrahydrofolate + Glycine + H2O <=> Tetrahydrofolate + L-Serine (R00945, EC 2.1.2.1). Catalysed by glycine hydroxymethyltransferase: DSD31_06475.
  L-Serine => Pyruvate. L-Serine <=> Pyruvate + Ammonia (R00220, EC 4.3.1.17, 4.3.1.19). Catalysed by L-serine dehydratase: DSD31_05075, DSD31_09580, DSD31_09930; threonine dehydratase: DSD31_09905, DSD31_14415, ilvA (DSD31_25005).
  L-2,4-Diaminobutanoate => 1,3-Diaminopropane. L-2,4-Diaminobutanoate <=> 1,3-Diaminopropane + CO2 (R07650, EC 4.1.1.86). Catalysed by L-2,4-diaminobutyrate decarboxylase: DSD31_13030.
  L-Threonine <=> Glycine. L-Threonine <=> Glycine + Acetaldehyde (R00751, EC 4.1.2.48). Catalysed by threonine aldolase: DSD31_17045.
  Glycine <=> L-2-Amino-3-oxobutanoic acid. Acetyl-CoA + Glycine <=> CoA + L-2-Amino-3-oxobutanoic acid (R00371, EC 2.3.1.29). Catalysed by glycine C-acetyltransferase: kbl (DSD31_00745).
  Aminoacetone => Methylglyoxal. Aminoacetone + H2O + Oxygen <=> Methylglyoxal + Ammonia + Hydrogen peroxide (R02529, EC 1.4.3.21). Catalysed by primary-amine oxidase: DSD31_14180.
  Glycine <=> L-Allothreonine. L-Allothreonine <=> Glycine + Acetaldehyde (R06171, EC 4.1.2.48). Catalysed by threonine aldolase: DSD31_17045.
  L-Allothreonine => L-2-Amino-3-oxobutanoic acid. L-Allothreonine + NADP+ <=> L-2-Amino-3-oxobutanoic acid + NADPH + H+ (R10851, EC 1.1.1.381). Catalysed by 3-hydroxy acid dehydrogenase / malonic semialdehyde reductase: DSD31_12110.
  L-Threonine => 2-Oxobutanoate. L-Threonine <=> 2-Oxobutanoate + Ammonia (R00996, EC 4.3.1.19). Catalysed by threonine dehydratase: DSD31_09905, DSD31_14415, ilvA.
  L-Threonine => L-2-Amino-3-oxobutanoic acid. L-Threonine + NAD+ <=> L-2-Amino-3-oxobutanoic acid + NADH + H+ (R01465, EC 1.1.1.103). Catalysed by threonine 3-dehydrogenase: DSD31_00750.
  L-Serine <=> D-Serine (R00589, EC 5.1.1.10). Catalysed by amino-acid racemase: DSD31_04770.
  D-Serine <=> Pyruvate. D-Serine <=> Pyruvate + Ammonia (R00221, EC 4.3.1.18). Catalysed by D-serine dehydratase: dsdA (DSD31_00110).
  L-Serine => L-Cysteine. L-Serine + Hydrogen sulfide <=> L-Cysteine + H2O (R00891, EC 4.2.1.22). Catalysed by cystathionine beta-synthase: DSD31_03775.
  L-Serine => Phosphatidylserine. CDP-diacylglycerol + L-Serine <=> CMP + Phosphatidylserine (R01800, EC 2.7.8.8). Catalysed by CDP-diacylglycerol---serine O-phosphatidyltransferase: DSD31_06300.
  L-Serine => L-Tryptophan. L-Serine + Indoleglycerol phosphate <=> L-Tryptophan + D-Glyceraldehyde 3-phosphate + H2O (R02722, EC 4.2.1.20). Catalysed by tryptophan synthase alpha chain: DSD31_14960; tryptophan synthase beta chain: trpB (DSD31_14955).
  D-Glycerate <=> Hydroxypyruvate. D-Glycerate + NAD+ <=> Hydroxypyruvate + NADH + H+ (R01388, EC 1.1.1.81). Catalysed by glyoxylate/hydroxypyruvate/2-ketogluconate reductase: DSD31_01075; glyoxylate/hydroxypyruvate reductase: DSD31_05905, DSD31_16000.
  D-Glycerate <=> Hydroxypyruvate. D-Glycerate + NADP+ <=> Hydroxypyruvate + NADPH + H+ (R01392, EC 1.1.1.79, 1.1.1.81). Catalysed by glyoxylate/hydroxypyruvate/2-ketogluconate reductase: DSD31_01075; glyoxylate/hydroxypyruvate reductase: DSD31_05905, DSD31_16000.
  D-Glycerate => 2-Phospho-D-glycerate. D-Glycerate + ATP <=> 2-Phospho-D-glycerate + ADP (R08572, EC 2.7.1.165). Catalysed by glycerate 2-kinase: garK (DSD31_03135), DSD31_05130, DSD31_08775.
  2-Phospho-D-glycerate <=> 3-Phospho-D-glycerate (R01518, EC 5.4.2.11, 5.4.2.12). Catalysed by 2,3-bisphosphoglycerate-dependent phosphoglycerate mutase: DSD31_17770; 2,3-bisphosphoglycerate-independent phosphoglycerate mutase: DSD31_00770; 2,3-bisphosphoglycerate-dependent phosphoglycerate mutase: DSD31_15415, DSD31_21925.

Modules complete in this genome:
  Serine biosynthesis, glycerate-3P => serine (M00020)
  Cysteine biosynthesis, homocysteine + serine => cysteine (M00338)
  Threonine biosynthesis, aspartate => homoserine => threonine (M00018)
  Betaine biosynthesis, choline => betaine (M00555)
  Glycine cleavage system (M00621)
